One subsystem of 39491.0 (lanl/friendlyNets), a genome-scale metabolic model of Agathobacter rectalis: 5 reactions and 2 genes.
The model file names no subsystems; reactions are grouped by the subsystem or pathway that their identifiers have in BiGG, VMH, KEGG or MetaCyc, so a group may be only a fragment of its pathway.

reaction | equation | compartment | EC | gene rule | PMID
sn-Glycero-3-phosphocholine glycerophosphohydrolase | Glycerophosphocholine + H2O -> Choline + H+ + Glycerol-3-phosphate | cytosol | 3.1.4.2, 3.1.4.46 | UTB42420.1 | -
sn-Glycerol-3-phosphate:NADP+ 2-oxidoreductase | NADP + Glycerol-3-phosphate <-> NADPH + H+ + Glycerone-phosphate | cytosol | 1.1.1.94 | UTB43591.1 | -
sn-Glycerol-3-phosphate:NAD+ 2-oxidoreductase | NAD + Glycerol-3-phosphate <-> NADH + H+ + Glycerone-phosphate | cytosol | 1.1.1.8, 1.1.1.94 | UTB43591.1 | -
CDPglycerol phosphoglycerohydrolase | CMP + 2 H+ + Glycerol-3-phosphate -> H2O + CDPglycerol | cytosol | 3.6.1.16 | - | -
sn-Glycero-3-phosphoethanolamine glycerophosphohydrolase | H2O + Glycerophosphoethanolamine -> Aminoethanol + H+ + Glycerol-3-phosphate | cytosol | 3.1.4.2, 3.1.4.46 | UTB42420.1 | -

Subsystem: Glycerophospholipid metabolism